One subsystem of 1262882.0 (lanl/friendlyNets), a genome-scale metabolic model of Eubacterium sp. CAG:180: 7 reactions and 5 genes.
The model file names no subsystems; reactions are grouped by the subsystem or pathway that their identifiers have in BiGG, VMH, KEGG or MetaCyc, so a group may be only a fragment of its pathway.

reaction | equation | compartment | EC | gene rule | PMID
UDP-N-acetylmuramoyl-L-alanyl-D-glutamyl-L-lysine:alanyl-D-alanine | Ala-Ala + UDP-N-acetylmuramoyl-L-alanyl-gamma-D-glutamyl-L-lysine + ATP -> ADP + Phosphate + H+ + UDPMurAc(oyl-L-Ala-D-gamma-Glu-L-Lys-D-Ala-D-Ala) | cytosol | 6.3.2.10 | CCY90822.1 | -
UDPMurAc(oyl-L-Ala-D-gamma-Glu-L-Lys-D-Ala-D-Ala):undecaprenyl-phosphate phospho-N-acetylmuramoyl-pentapeptide-transferase | Undecaprenylphosphate + UDPMurAc(oyl-L-Ala-D-gamma-Glu-L-Lys-D-Ala-D-Ala) <-> MurAc(oyl-L-Ala-D-gamma-Glu-L-Lys-D-Ala-D-Ala)-diphospho- undecaprenol + UMP | cytosol | 2.7.8.13 | CCY90821.1 | -
UDP-N-acetylmuramoyl-L-alanyl-gamma-D-glutamyl-meso-2,6-diaminopimeloyl-D-alanyl-D-alanine:undecaprenyl-phosphate phospho-N-acetylmuramoyl-pentapeptide-transferase | UDP-N-acetylmuramoyl-L-alanyl-D-glutamyl-6-carboxy-L-lysyl-D-alanyl- D-alanine + Undecaprenylphosphate <-> UMP + Undecaprenyl-diphospho-N-acetylmuramoyl-L-alanyl-D-glutamyl-meso-2-6-diaminopimeloyl-D-alanyl-D-alanine | cytosol | 2.7.8.13 | CCY90821.1 | -
UDP-N-acetyl-D-glucosamine:undecaprenyl-diphospho-N-acetylmuramoyl-L-alanyl-gamma-D-glutamyl-meso-2,6-diaminopimeloyl-D-alanyl-D-alanine 4-beta-N-acetylglucosaminlytransferase | UDP-N-acetylglucosamine + Undecaprenyl-diphospho-N-acetylmuramoyl-L-alanyl-D-glutamyl-meso-2-6-diaminopimeloyl-D-alanyl-D-alanine <-> UDP + Undecaprenyl-diphospho-N-acetylmuramoyl--N-acetylglucosamine-L-ala-D-glu-meso-2-6-diaminopimeloyl-D-ala-D-ala | cytosol | 2.4.1.227 | CCY90819.1 | -
UDP-N-acetyl-D-glucosamine:N-acetyl-alpha-D-muramyl(oyl-L-Ala-gamma-D-Glu-L-Lys-D-Ala-D-Ala)-diphosphoundecaprenol 4-beta-N-acetylglucosaminlytransferase | UDP-N-acetylglucosamine + MurAc(oyl-L-Ala-D-gamma-Glu-L-Lys-D-Ala-D-Ala)-diphospho- undecaprenol <-> UDP + Undecaprenyl-diphospho-N-acetylmuramoyl-(N-acetylglucosamine)-L-alanyl-gamma-D-glutamyl-L-lysyl-D-alanyl-D-alanine | cytosol | 2.4.1.227 | CCY90819.1 | -
Undecaprenyl-diphospho-N-acetylmuramoyl-(N-acetylglucosamine)-L-alanyl-gamma-D-glutamyl-L-lysyl-D-alanyl-D-alanine:ammonia ligase (ADP-forming) | Undecaprenyl-diphospho-N-acetylmuramoyl-(N-acetylglucosamine)-L-alanyl-gamma-D-glutamyl-L-lysyl-D-alanyl-D-alanine + ATP + NH3 -> Undecaprenyl-diphospho-N-acetylmuramoyl-(N-acetylglucosamine)-L-alanyl-D-isoglutaminyl-L-lysyl-D-alanyl-D-alanine + ADP + Phosphate + H+ | cytosol | 6.3.5.- | CCY91252.1 | -
Undecaprenyl-diphosphate phosphohydrolase | H2O + Bactoprenyl diphosphate -> Phosphate + 2 H+ + Undecaprenylphosphate | cytosol | 3.6.1.27 | CCY91124.1 | -

Subsystem: Peptidoglycan biosynthesis